One subsystem of model (mjenior/Klebsiella_2021), a genome-scale metabolic model of Klebsiella pneumoniae subsp. pneumoniae MGH 78578: 3 reactions and 2 genes.
The model file names no subsystems; reactions are grouped by the subsystem or pathway that their identifiers have in BiGG, VMH, KEGG or MetaCyc, so a group may be only a fragment of its pathway.

1. Asparagine synthetase, EC 6.3.1.1, 6.3.5.4
   L-Aspartate + ATP C10H12N5O13P3 + Ammonium -> AMP C10H12N5O7P + L-Asparagine + H+ + Diphosphate  (cytosol)
   Genes: asnA

2. L-alanine transaminase, EC 2.6.1.2
   L-Glutamate + Pyruvate -> 2-Oxoglutarate + L-Alanine  (cytosol)

3. Alanine racemase, EC 5.1.1.1
   L-Alanine -> D-Alanine  (cytosol)
   Genes: alr or alr

Genes: asnA, alr

Subsystem: Alanine and Aspartate Metabolism